Path2Models BMID000000142801: Biosynthesis of vancomycin group antibiotics
Organism: Klebsiella pneumoniae KCTC 2242
1 reaction and 1 gene.
The model assigns no subsystems; reactions are grouped by the KEGG pathway of their KEGG reaction, so a group may be only a fragment of its pathway. Arrows are two-way because the pipeline did not curate directions.

1. dTDPglucose 4,6-hydro-lyase (MNXR5009_i), EC 4.2.1.46
   H2O + dTDP-4-dehydro-6-deoxy-alpha-D-glucose <=> dTDP-alpha-D-glucose  (intracellular)
   Genes: KPN2242_24455